1316413.3 (emmamglass/Bacterial_Pathogens_GENRE_Database): One carbon pool by folate
Organism: Streptococcus salivarius
14 reactions and 11 genes.
The model file names no subsystems; reactions are grouped by the subsystem or pathway that their identifiers have in BiGG, VMH, KEGG or MetaCyc, so a group may be only a fragment of its pathway.
Identifiers like stj:SALIVA_1905 are KEGG genes, often of other species, which seem to stand in for this genome's matching genes.

1. 5-Formyltetrahydrofolate Cyclo-Ligase (rxn32228_c), EC 6.3.3.2
   ATP + 5-Formyltetrahydrofolate -> ADP + Phosphate + 5-10-Methenyltetrahydrofolate  (cytosol)
   Genes: stj:SALIVA_1905 or lki:LKI_09915

2. N2-Formyl-N1-(5-phospho-D-ribosyl)glycinamide formyltransferase (rxn35343_c), EC 2.1.2.2
   2 H+ + Tetrahydrofolate + N-Formyl-GAR <-> 5-10-Methenyltetrahydrofolate + GAR + H2O  (cytosol)
   Genes: stc:str0034 or stf:Ssal_02137

3. Methenyltetrahydrofolate Cyclohydrolase (rxn35246_c), EC 3.5.4.9
   H+ + 10-Formyltetrahydrofolate <-> H2O + 5-10-Methenyltetrahydrofolate  (cytosol)
   Genes: ssah:HSISS4_00530

4. Methylenetetrahydrofolate Dehydrogenase (Nadp+) (rxn32777_c), EC 1.5.1.5
   NADPH + 5-10-Methenyltetrahydrofolate <-> NADP + 5-10-Methylenetetrahydrofolate  (cytosol)
   Genes: ssah:HSISS4_00530

5. 5-Methyltetrahydrofolate:Nad+ Oxidoreductase (rxn35346_c), EC 1.5.1.20
   NADH + H+ + 5-10-Methylenetetrahydrofolate <-> 5-Methyltetrahydrofolate + NAD  (cytosol)
   Genes: ssah:HSISS4_01103

6. 5,10-methylenetetrahydrofolate reductase (FADH)-(NADP) (rxn31870_c), EC 1.5.1.20
   NADPH + H+ + 5-10-Methylenetetrahydrofolate <-> NADP + 5-Methyltetrahydrofolate  (cytosol)
   Genes: ssah:HSISS4_01103

7. Formate--Tetrahydrofolate Ligase (rxn31923_c), EC 6.3.4.3
   ATP + Formate + Tetrahydrofolate <-> ADP + Phosphate + 10-Formyltetrahydrofolate  (cytosol)
   Genes: ssah:HSISS4_01098

8. 10-Formyltetrahydrofolate:L-methionyl-tRNA N-formyltransferase (rxn30128_c), EC 2.1.2.9
   L-Methionyl-tRNA + 10-Formyltetrahydrofolate <-> N-Formylmethionyl-tRNA + H+ + Tetrahydrofolate  (cytosol)
   Genes: stj:SALIVA_1503 or eat:EAT1b_2867 or thep:DYI95_004580

9. 5,6,7,8-Tetrahydrofolate:Nadp+ Oxidoreductase (rxn12649_c), EC 1.5.1.3
   Folate + 2 NADPH + 2 H+ <-> 2 NADP + Tetrahydrofolate  (cytosol)
   Genes: ssah:HSISS4_00498

10. 5,6,7,8-tetrahydrofolate:NADP+ oxidoreductase (rxn30104_c), EC 1.5.1.3
   NADP + Tetrahydrofolate <-> NADPH + H+ + Dihydrofolate  (cytosol)
   Genes: ssah:HSISS4_00498

11. Dihydrofolate:NAD+ oxidoreductase (rxn01601_c), EC 1.5.1.3
   NAD + Dihydrofolate <-> NADH + H+ + Folate  (cytosol)
   Genes: ssah:HSISS4_00498

12. 5,6,7,8-Tetrahydrofolate:NAD+ oxidoreductase (rxn14120_c), EC 1.5.1.3
   2 NAD + Tetrahydrofolate <-> 2 NADH + 2 H+ + Folate  (cytosol)
   Genes: ssah:HSISS4_00498

13. Dihydrofolate:NADP+ oxidoreductase (rxn01602_c), EC 1.5.1.3
   NADP + Dihydrofolate <-> NADPH + H+ + Folate  (cytosol)
   Genes: ssah:HSISS4_00498

14. 5,6,7,8-Tetrahydrofolate:NAD+ oxidoreductase (rxn32434_c), EC 1.5.1.3
   NADH + H+ + Dihydrofolate <-> NAD + Tetrahydrofolate  (cytosol)
   Genes: ssah:HSISS4_00498